Cardiolipin Biosynthesis CL(i-15:0/i-15:0/17:0/22:0) (PW599532)

Organism: Bos taurus
Category: Metabolic
Propagated by homology from PW450770

Description:
Cardiolipin (CL) is an important component of the inner mitochondrial membrane where it constitutes about 20% of the total lipid composition. It is essential for the optimal function of numerous enzymes that are involved in mitochondrial energy metabolism (Wikipedia). Cardiolipin biosynthesis occurs mainly in the mitochondria, but there also exists an alternative synthesis route for CDP-diacylglycerol that takes place in the endoplasmic reticulum. This second route may supplement this pathway. All membrane-localized enzymes are coloured dark green in the image. First, dihydroxyacetone phosphate (or glycerone phosphate) from glycolysis is used by the cytosolic enzyme glycerol-3-phosphate dehydrogenase [NAD(+)] to synthesize sn-glycerol 3-phosphate. Second, the mitochondrial outer membrane enzyme glycerol-3-phosphate acyltransferase esterifies an acyl-group to the sn-1 position of sn-glycerol 3-phosphate to form 1-acyl-sn-glycerol 3-phosphate (lysophosphatidic acid or LPA). Third, the enzyme 1-acyl-sn-glycerol-3-phosphate acyltransferase converts LPA into phosphatidic acid (PA or 1,2-diacyl-sn-glycerol 3-phosphate) by esterifying an acyl-group to the sn-2 position of the glycerol backbone. PA is then transferred to the inner mitochondrial membrane to continue cardiolipin synthesis. Fourth, magnesium-dependent phosphatidate cytidylyltransferase catalyzes the conversion of PA into CDP-diacylglycerol. Fifth, CDP-diacylglycerol--glycerol-3-phosphate 3-phosphatidyltransferase synthesizes phosphatidylglycerophosphate (PGP). Sixth, phosphatidylglycerophosphatase and protein-tyrosine phosphatase dephosphorylates PGP to form phosphatidylglycerol (PG). Last, cardiolipin synthase catalyzes the synthesis of cardiolipin by transferring a phosphatidyl group from a second CDP-diacylglycerol to PG. It requires a divalent metal cation cofactor.

Reactions among these elements:
1. Dihydroxyacetone phosphate + NADH => Glycerol 3-phosphate + NAD; catalyst: Glycerol-3-phosphate dehydrogenase [NAD(+)], cytoplasmic (GPD1)
2. Isopentadecanoyl-CoA + Glycerol 3-phosphate => Coenzyme A + LysoPA(i-15:0/0:0); catalyst: Glycerol-3-phosphate acyltransferase

Proteins:
Glycerol-3-phosphate dehydrogenase [NAD(+)], cytoplasmic (GPD1, Q5EA88); Glycerol-3-phosphate dehydrogenase [NAD(+)], cytoplasmic (GPD1, Q2HJE6); Phosphatidate cytidylyltransferase 2 (CDS2, A0JNC1); CDP-diacylglycerol--glycerol-3-phosphate 3-phosphatidyltransferase, mitochondrial (PGS1, Q2KJ28); Glycerol-3-phosphate acyltransferase; 1-Acyl-sn-glycerol-3-phosphate acyltransferase epsilon; Phosphatidylglycerophosphatase and protein-tyrosine phosphatase 1; Cardiolipin synthase

Genes in the diagram:
GPAM, AGPAT4, PTPMT1, CRLS1

Metabolites:
CDP-DG(i-15:0/i-15:0); Coenzyme A; Cytidine monophosphate; Cytidine triphosphate; Dihydroxyacetone phosphate; Glycerol 3-phosphate; Hydrogen Ion; Isopentadecanoyl-CoA; LysoPA(i-15:0/0:0); NAD; NADH; PA(i-15:0/i-15:0); PG(16:0/16:0); Phosphate; Pyrophosphate; Water